One subsystem of AGORA 1.03 Bacteroides faecis MAJ27, a genome-scale metabolic model of Bacteroides faecis MAJ27: 12 reactions and 13 genes.

1. adenylsuccinate lyase, EC 4.3.2.2
   N6-(1,2-Dicarboxyethyl)-AMP ⇌ AMP + Fumarate  (cytosol)
   Genes: 1077285.3.peg.1339

2. adenylosuccinate lyase, EC 4.3.2.2
   (S)-2-[5-Amino-1-(5-phospho-D-ribosyl)imidazole-4-carboxamido]succinate ⇌ 5-Amino-1-(5-Phospho-D-ribosyl)imidazole-4-carboxamide + Fumarate  (cytosol)
   Genes: 1077285.3.peg.1339

3. Phosphoribosylaminoimidazolecarboxamide Formyltransferase, EC 2.1.2.3
   10-Formyltetrahydrofolate + 5-Amino-1-(5-Phospho-D-ribosyl)imidazole-4-carboxamide ⇌ 5-Formamido-1-(5-phospho-D-ribosyl)imidazole-4-carboxamide + 5,6,7,8-Tetrahydrofolate  (cytosol)
   Genes: 1077285.3.peg.1269 or 1077285.3.peg.3649

4. IMP Cyclohydrolase, EC 2.1.2.3, 3.5.4.10
   Water + IMP ⇌ 5-Formamido-1-(5-phospho-D-ribosyl)imidazole-4-carboxamide  (cytosol)
   Genes: 1077285.3.peg.1269 or 1077285.3.peg.3649

5. Glutamine Phosphoribosyldiphosphate Amidotransferase, EC 2.4.2.14
   L-glutamine + Water + 5-Phospho-alpha-D-ribose 1-diphosphate → L-glutamate(1-) + Diphosphate + 5-Phospho-beta-D-ribosylamine  (cytosol)
   Genes: 1077285.3.peg.2138 or 1077285.3.peg.3613

6. phosphoribosylglycinamide synthetase
   ATP + Glycine + 5-Phospho-beta-D-ribosylamine → ADP + N1-(5-Phospho-D-ribosyl)glycinamide + proton + hydrogenphosphate  (cytosol)
   Genes: 1077285.3.peg.768

7. phosphoribosylglycinamide formyltransferase, irreversible
   10-Formyltetrahydrofolate + N1-(5-Phospho-D-ribosyl)glycinamide → N2-Formyl-N1-(5-phospho-D-ribosyl)glycinamide + proton + 5,6,7,8-Tetrahydrofolate  (cytosol)
   Genes: 1077285.3.peg.3369 or 1077285.3.peg.878

8. Phosphoribosylformylglycinamidine Synthase, EC 6.3.5.3
   ATP + N2-Formyl-N1-(5-phospho-D-ribosyl)glycinamide + L-glutamine + Water → ADP + 2-(Formamido)-N1-(5-phospho-D-ribosyl)acetamidine + L-glutamate(1-) + proton + hydrogenphosphate  (cytosol)
   Genes: 1077285.3.peg.4209

9. phosphoribosylaminoimidazole synthase, EC 6.3.3.1
   ATP + 2-(Formamido)-N1-(5-phospho-D-ribosyl)acetamidine → ADP + 5-amino-1-(5-phospho-D-ribosyl)imidazole + 2 proton + hydrogenphosphate  (cytosol)
   Genes: 1077285.3.peg.1684

10. Phosphoribosylaminoimidazole carboxylase
   5-amino-1-(5-phospho-D-ribosyl)imidazole + ATP + Bicarbonate → 5-amino-1-(5-phospho-D-ribosyl)imidazole-4-carboxylate + ADP + proton + hydrogenphosphate  (cytosol)
   Genes: 1077285.3.peg.170

11. phosphoribosylaminoimidazolesuccinocarboxamide synthase, EC 6.3.2.6
   5-amino-1-(5-phospho-D-ribosyl)imidazole-4-carboxylate + L-aspartate(1-) + ATP → (S)-2-[5-Amino-1-(5-phospho-D-ribosyl)imidazole-4-carboxamido]succinate + ADP + proton + hydrogenphosphate  (cytosol)
   Genes: 1077285.3.peg.1690

12. GAR transformylase-T, EC 2.1.2, 2.1.2.-
   ATP + Formate + N1-(5-Phospho-D-ribosyl)glycinamide → ADP + N2-Formyl-N1-(5-phospho-D-ribosyl)glycinamide + proton + hydrogenphosphate  (cytosol)
   Genes: g.23927.CDS.3102

Genes: 1077285.3.peg.1339, 1077285.3.peg.1269, 1077285.3.peg.3649, 1077285.3.peg.170, 1077285.3.peg.3369, 1077285.3.peg.878, g.23927.CDS.3102, 1077285.3.peg.2138, 1077285.3.peg.3613, 1077285.3.peg.768, 1077285.3.peg.1684, 1077285.3.peg.1690, 1077285.3.peg.4209

Subsystem: Purine synthesis